# Metabolic pathways - Galeopterus variegatus (Sunda flying lemur) (part 8 of 15)
KEGG pathway gvr01100
Organism: Galeopterus variegatus (Sunda flying lemur) (Eukaryotes > Animals > Mammals > Dermoptera)
Genes are placed on KEGG's reference pathway by orthology. The organism may not use every step.

[Further reactions]
* (Glc)3 (GlcNAc)2 (Man)9 (PP-Dol)1 + Protein asparagine <=> Dolichyl diphosphate + (Glc)3 (GlcNAc)2 (Man)9 (Asn)1. Protein asparagine + G00008 <=> Dolichyl diphosphate + G00009 (R05976, EC 2.4.99.18). Catalysed by dolichyl-diphosphooligosaccharide---protein glycosyltransferase subunit 4: OST4 (103599828); dolichyl-diphosphooligosaccharide---protein glycosyltransferase: STT3B (103590881), STT3A (103608912); dolichyl-diphosphooligosaccharide---protein glycosyltransferase subunit 1 (ribophorin I): RPN1 (103584203); dolichyl-diphosphooligosaccharide---protein glycosyltransferase subunit 2 (ribophorin II): RPN2 (103592608); dolichyl-diphosphooligosaccharide---protein glycosyltransferase subunit DAD1/OST2: DAD1 (103605475); dolichyl-diphosphooligosaccharide---protein glycosyltransferase subunit DDOST/WBP1: DDOST (103606042).
* ADP + Orthophosphate <=> ATP + H2O. ATP + H2O <=> ADP + Orthophosphate (R00086, EC 3.6.1.15, 3.6.1.5, 3.6.1.-). Catalysed by adenosinetriphosphatase: ENTPD2 (103593512); apyrase: ENTPD1 (103598590), ENTPD3 (103607437), ENTPD8 (103608520), 103609605; nucleoside-triphosphatase: NTPCR (103597052).
* Malonyl-[acyl-carrier protein] + Hexadecanoyl-[acp] <=> 3-Oxostearoyl-[acp]. Hexadecanoyl-[acp] + Malonyl-[acyl-carrier protein] <=> 3-Oxostearoyl-[acp] + Acyl-carrier protein + CO2 (R07762, EC 2.3.1.179, 2.3.1.199). Catalysed by 3-oxoacyl-[acyl-carrier-protein] synthase II: OXSM; elongation of very long chain fatty acids protein 6: ELOVL6 (103588496).
* Octanoyl-[acp] <=> Octanoic acid. Octanoyl-[acp] + H2O <=> Acyl-carrier protein + Octanoic acid (R08157, EC 3.1.2.21). Catalysed by medium-chain acyl-[acyl-carrier-protein] hydrolase: OLAH.
* Decanoyl-[acp] <=> Decanoic acid. Decanoyl-[acp] + H2O <=> Acyl-carrier protein + Decanoic acid (R08158, EC 3.1.2.21). Catalysed by medium-chain acyl-[acyl-carrier-protein] hydrolase: OLAH.
* Tetradecanoyl-[acp] <=> Tetradecanoic acid. Tetradecanoyl-[acp] + H2O <=> Acyl-carrier protein + Tetradecanoic acid (R08159, EC 3.1.2.14). Catalysed by fatty acid synthase, animal type: FASN.
* Hexadecanoyl-[acp] <=> Hexadecanoic acid. Hexadecanoyl-[acp] + H2O <=> Acyl-carrier protein + Hexadecanoic acid (R01706, EC 2.3.1.85). Catalysed by fatty acid synthase, animal type: FASN.
* Hexadecanoic acid <=> Palmitoyl-CoA. Palmitoyl-CoA + H2O <=> CoA + Hexadecanoic acid (R01274, EC 3.1.2.2, 3.1.2.22). Catalysed by acyl-coenzyme A thioesterase 1/2/4: ACOT4 (103599833), 103599897; palmitoyl-protein thioesterase: PPT1 (103596585), PPT2 (103603634); acyl-coenzyme A thioesterase 7: ACOT7 (103585899).
* Palmitoyl-CoA + Retinol <=> CoA + Retinyl palmitate (R02367, EC 2.3.1.76). Catalysed by diacylglycerol O-acyltransferase 1: DGAT1; diacylglycerol O-acyltransferase 2-like protein 4: AWAT2 (103596661).
* Links Retinyl palmitate and Hexadecanoic acid + Retinol. Retinyl palmitate + H2O <=> Retinol + Hexadecanoic acid (R02368, EC 3.1.1.-). Catalysed by patatin-like phospholipase domain-containing protein 4: PNPLA4 (103598928).
* Retinol <=> Retinal. Retinol + NAD+ <=> Retinal + NADH + H+ (R02124, EC 1.1.1.1, 1.1.1.105). Catalysed by S-(hydroxymethyl)glutathione dehydrogenase / alcohol dehydrogenase: ADH5 (103597176); retinol dehydrogenase / 3alpha-hydroxysteroid dehydrogenase: DHRS9; retinol dehydrogenase 16: RDH16 (103592685), 103592686; alcohol dehydrogenase 1/7: 103607140, 103607141, 103607142; alcohol dehydrogenase 6: 103597179; alcohol dehydrogenase 4: ADH4 (103597175); all-trans-retinol dehydrogenase (NAD+): 103610706; dehydrogenase/reductase SDR family member 7C: DHRS7C (103600156).
* Retinal <=> beta-Carotene. beta-Carotene + Oxygen <=> 2 Retinal (R00032, EC 1.13.11.63). Catalysed by beta-carotene 15,15'-dioxygenase: BCO1 (103591523).
* Retinal <=> Retinoate. Retinal + NAD+ + H2O <=> Retinoate + NADH + H+ (R02123, EC 1.2.1.36). Catalysed by retinal dehydrogenase: ALDH1A3 (103589122), ALDH1A2 (103597353), 103608935.
* Retinoate <=> all-trans-4-Hydroxyretinoic acid. Retinoate + [Reduced NADPH---hemoprotein reductase] + Oxygen <=> all-trans-4-Hydroxyretinoic acid + [Oxidized NADPH---hemoprotein reductase] + H2O (R08392, EC 1.14.14.1, 1.14.14.-). Catalysed by cytochrome P450 family 1 subfamily A1: 103588057; cytochrome P450 family 1 subfamily A2: 103588056; cytochrome P450 family 2 subfamily A: 103600499; cytochrome P450 family 2 subfamily B: 103600497; cytochrome P450 family 2 subfamily C: 103609510, 103609514, 103609927, 103610437, 103610588; cytochrome P450 family 2 subfamily S1: 103599192; cytochrome P450 family 2 subfamily W1: 103582656; cytochrome P450 family 3 subfamily A: 103606316, 103606317; cytochrome P450 family 26 subfamily A: 103587516; cytochrome P450 family 26 subfamily B: 103597318; cytochrome P450 family 26 subfamily C: 103587521; cytochrome P450 family 2 subfamily C8: 103597628, 103609276, 103609277, 103610831, 103610943.
* Retinal <=> Retinoate. Retinal + Oxygen + H2O <=> Retinoate + Hydrogen peroxide (R02125, EC 1.2.3.1). Catalysed by aldehyde oxidase: AOX1 (103598161), 103606209, 103606210.
* Links Retinol and Retinyl ester. Acyl-CoA + Retinol <=> CoA + Retinyl ester (R02366, EC 2.3.1.76). Catalysed by diacylglycerol O-acyltransferase 1: DGAT1; diacylglycerol O-acyltransferase 2-like protein 4: AWAT2.
* Links Retinyl ester and 11-cis-Retinol. Retinyl ester + H2O <=> 11-cis-Retinol + Fatty acid (R08388, EC 3.1.1.64). Catalysed by retinoid isomerohydrolase / lutein isomerase: RPE65 (103602215).
* 11-cis-Retinol <=> 11-cis-Retinyl palmitate. Palmitoyl-CoA + 11-cis-Retinol <=> CoA + 11-cis-Retinyl palmitate (R08381, EC 2.3.1.76). Catalysed by diacylglycerol O-acyltransferase 1: DGAT1.
* 11-cis-Retinol <=> 11-cis-Retinyl palmitate. Palmitoylphosphatidylcholine + 11-cis-Retinol <=> 11-cis-Retinyl palmitate + 2-Acyl-sn-glycero-3-phosphocholine (R08389, EC 2.3.1.135). Catalysed by phosphatidylcholine-retinol O-acyltransferase: LRAT (103592064).
* Retinol <=> Retinal. Retinol + NADP+ <=> Retinal + NADPH + H+ (R08379, EC 1.1.1.300, 1.1.1.-). Catalysed by short-chain dehydrogenase/reductase 3: DHRS3 (103598934); dehydrogenase/reductase SDR family member 4: 103590174; retinol dehydrogenase 8: RDH8 (103594768); retinol dehydrogenase 10: RDH10 (103595555); retinol dehydrogenase 11: RDH11 (103588602); retinol dehydrogenase 12: RDH12 (103588616); retinol dehydrogenase 13: 103601664.
* Links Retinol and Retinyl ester. Phosphatidylcholine + Retinol <=> 2-Acyl-sn-glycero-3-phosphocholine + Retinyl ester (R08387, EC 2.3.1.135). Catalysed by phosphatidylcholine-retinol O-acyltransferase: LRAT.
* CoA <=> Acyl-carrier protein. CoA + Apo-[acyl-carrier protein] <=> Adenosine 3',5'-bisphosphate + Acyl-carrier protein (R01625, EC 2.7.8.-). Catalysed by 4'-phosphopantetheinyl transferase: AASDHPPT (103598771).
* Pantetheine 4'-phosphate <=> Dephospho-CoA. Dephospho-CoA + H2O <=> Pantetheine 4'-phosphate + AMP (R03036, EC 3.6.1.9). Catalysed by ectonucleotide pyrophosphatase/phosphodiesterase family member 1/3: ENPP3 (103596471), ENPP1 (103602557).
* Acetyl-CoA <=> Malonyl-CoA. Malonyl-CoA <=> Acetyl-CoA + CO2 (R00233, EC 4.1.1.9). Catalysed by malonyl-CoA decarboxylase: MLYCD (103584374).
* Malonyl-CoA <=> Very-long-chain 3-oxoacyl-CoA. Very-long-chain acyl-CoA + Malonyl-CoA <=> Very-long-chain 3-oxoacyl-CoA + CO2 + CoA (R10825, EC 2.3.1.199). Catalysed by elongation of very long chain fatty acids protein 6: ELOVL6; elongation of very long chain fatty acids protein 2: ELOVL2 (103597257); elongation of very long chain fatty acids protein 5: ELOVL5 (103608501); elongation of very long chain fatty acids protein 1: ELOVL1 (103598280); elongation of very long chain fatty acids protein 3: ELOVL3 (103588096); elongation of very long chain fatty acids protein 4: ELOVL4 (103598555); elongation of very long chain fatty acids protein 7: ELOVL7 (103602280).
* Acetoacetyl-CoA <=> Acetoacetate. Succinyl-CoA + Acetoacetate <=> Succinate + Acetoacetyl-CoA (R00410, EC 2.8.3.5). Catalysed by 3-oxoacid CoA-transferase: OXCT1 (103606016).
* Acetoacetyl-CoA <=> Acetoacetate. ATP + Acetoacetate + CoA <=> AMP + Diphosphate + Acetoacetyl-CoA (R01357, EC 6.2.1.16). Catalysed by acetoacetyl-CoA synthetase: 103603834, 103610952.
* Cholesterol <=> Cholesterol sulfate. Cholesterol + Sulfate <=> Cholesterol sulfate + H2O (R08941, EC 3.1.6.2). Catalysed by steryl-sulfatase: STS (103597154).
* Cholesterol <=> Cholesterol sulfate. Cholesterol + 3'-Phosphoadenylyl sulfate <=> Cholesterol sulfate + Adenosine 3',5'-bisphosphate (R08977, EC 2.8.2.2). Catalysed by alcohol sulfotransferase: SULT2B1 (103587737).
* 3alpha,7alpha-Dihydroxy-5beta-cholestane <=> 3alpha,7alpha,12alpha-Trihydroxy-5beta-cholestane. 3alpha,7alpha-Dihydroxy-5beta-cholestane + [Reduced NADPH---hemoprotein reductase] + Oxygen <=> 3alpha,7alpha,12alpha-Trihydroxy-5beta-cholestane + [Oxidized NADPH---hemoprotein reductase] + H2O (R07204, EC 1.14.14.139). Catalysed by sterol 12-alpha-hydroxylase: 103588225.
* Chenodeoxycholoyl-CoA <=> Chenodeoxycholate. Chenodeoxycholoyl-CoA + AMP + Diphosphate <=> Chenodeoxycholate + CoA + ATP (R08743, EC 6.2.1.7). Catalysed by solute carrier family 27 (fatty acid transporter), member 5: SLC27A5.
* Episterol <=> 5,7,24(28)-Ergostatrienol. Episterol + 2 Ferrocytochrome b5 + Oxygen + 2 H+ <=> 5,7,24(28)-Ergostatrienol + 2 Ferricytochrome b5 + 2 H2O (R07505). Catalysed by Delta7-sterol 5-desaturase: SC5D.
* 24-Methylenecholesterol <=> 24-epi-Campesterol. 24-Methylenecholesterol + NADPH + H+ <=> 24-epi-Campesterol + NADP+ (R11096, EC 1.3.1.-). Catalysed by Delta24-sterol reductase: DHCR24.
* beta-Alanine <=> beta-Alanyl-L-lysine. ATP + L-Lysine + beta-Alanine <=> ADP + Orthophosphate + beta-Alanyl-L-lysine (R00910, EC 6.3.2.11). Catalysed by carnosine synthase: CARNS1 (103589997).
* beta-Alanine <=> Carnosine. ATP + L-Histidine + beta-Alanine <=> ADP + Orthophosphate + Carnosine (R01164, EC 6.3.2.11). Catalysed by carnosine synthase: CARNS1.
* Carnosine <=> beta-Alanyl-N(pi)-methyl-L-histidine. S-Adenosyl-L-methionine + Carnosine <=> S-Adenosyl-L-homocysteine + beta-Alanyl-N(pi)-methyl-L-histidine (R02144, EC 2.1.1.22). Catalysed by carnosine N-methyltransferase: CARNMT1 (103595934).
* beta-Alanine <=> Carnosine. Carnosine + H2O <=> beta-Alanine + L-Histidine (R01166, EC 3.4.13.18, 3.4.13.20). Catalysed by beta-Ala-His dipeptidase: CNDP1 (103601403); cytosolic nonspecific dipeptidase: CNDP2 (103601401).
* beta-Alanine + N(pi)-Methyl-L-histidine <=> beta-Alanyl-N(pi)-methyl-L-histidine. ATP + N(pi)-Methyl-L-histidine + beta-Alanine <=> ADP + Orthophosphate + beta-Alanyl-N(pi)-methyl-L-histidine (R03286, EC 6.3.2.11). Catalysed by carnosine synthase: CARNS1.
* beta-Alanine + N(pi)-Methyl-L-histidine <=> beta-Alanyl-N(pi)-methyl-L-histidine. beta-Alanyl-N(pi)-methyl-L-histidine + H2O <=> beta-Alanine + N(pi)-Methyl-L-histidine (R03288, EC 3.4.13.20). Catalysed by beta-Ala-His dipeptidase: CNDP1.
* 3-Oxopropanoate <=> beta-Alanine. beta-Alanine + 2-Oxoglutarate <=> 3-Oxopropanoate + L-Glutamate (R00908, EC 2.6.1.19). Catalysed by 4-aminobutyrate aminotransferase / (S)-3-amino-2-methylpropionate transaminase: ABAT.
* Propanoyl-CoA <=> (S)-Methylmalonyl-CoA. (S)-Methylmalonyl-CoA <=> Propanoyl-CoA + CO2 (R00923, EC 4.1.1.-). Catalysed by ethylmalonyl-CoA/methylmalonyl-CoA decarboxylase: ECHDC1 (103583714).
* Methylmalonate <=> (R)-Methylmalonyl-CoA. Methylmalonate + CoA + ATP <=> (R)-Methylmalonyl-CoA + AMP + Diphosphate (R03383, EC 6.2.1.-). Catalysed by malonyl-CoA/methylmalonyl-CoA synthetase: ACSF3 (103581547).
* Propanoyl-CoA <=> 2-Methylacetoacetyl-CoA. Propanoyl-CoA + Acetyl-CoA <=> CoA + 2-Methylacetoacetyl-CoA (R00927, EC 2.3.1.16). Catalysed by acetyl-CoA acyltransferase 2: ACAA2; acetyl-CoA acyltransferase: HADHB; acetyl-CoA acyltransferase 1: ACAA1.
* Propanoyl-CoA <=> Enzyme N6-(S-propyldihydrolipoyl)lysine. Propanoyl-CoA + Enzyme N6-(dihydrolipoyl)lysine <=> CoA + Enzyme N6-(S-propyldihydrolipoyl)lysine (R10998, EC 2.3.1.168). Catalysed by 2-oxoisovalerate dehydrogenase E2 component (dihydrolipoyl transacylase): DBT.
* 2,5-Dichloro-4-oxohex-2-enedioate <=> 2,5-Dichloro-carboxymethylenebut-2-en-4-olide. 2,5-Dichloro-carboxymethylenebut-2-en-4-olide + H2O <=> 2,5-Dichloro-4-oxohex-2-enedioate (R06835, EC 3.1.1.45). Catalysed by carboxymethylenebutenolidase: CMBL (103604108).
* L-Glutamate <=> L-Glutamine. L-Glutamine + H2O <=> L-Glutamate + Ammonia (R00256, EC 3.5.1.2, 6.3.5.5). Catalysed by glutaminase: GLS (103588076), GLS2 (103592672), 103592688; carbamoyl-phosphate synthase / aspartate carbamoyltransferase / dihydroorotase: CAD.
* 2-Oxoglutaramate <=> 2-Oxoglutarate. 2-Oxoglutaramate + H2O <=> 2-Oxoglutarate + Ammonia (R00269, EC 3.5.1.3). Catalysed by omega-amidase: NIT2 (103588627).
* L-Glutamate <=> (S)-1-Pyrroline-5-carboxylate. (S)-1-Pyrroline-5-carboxylate + NAD+ + 2 H2O <=> L-Glutamate + NADH + H+ (R00707, EC 1.2.1.88). Catalysed by 1-pyrroline-5-carboxylate dehydrogenase: ALDH4A1.
* 2-Oxoglutarate <=> L-Glutamate. L-Glutamate + NAD+ + H2O <=> 2-Oxoglutarate + Ammonia + NADH + H+ (R00243, EC 1.4.1.3). Catalysed by glutamate dehydrogenase (NAD(P)+): GLUD1.
* Glycine + 2-Oxoglutarate <=> Glyoxylate + L-Glutamate. Glycine + H2O + Oxygen <=> Glyoxylate + Ammonia + Hydrogen peroxide (R00366, EC 1.4.3.3). Catalysed by D-amino-acid oxidase: DAO (103588169).
* Glyoxylate <=> (4R)-4-Hydroxy-2-oxoglutarate. (4R)-4-Hydroxy-2-oxoglutarate <=> Pyruvate + Glyoxylate (R00471, EC 4.1.3.16). Catalysed by 4-hydroxy-2-oxoglutarate aldolase: HOGA1 (103590892).
* (4R)-4-Hydroxy-2-oxoglutarate <=> L-erythro-4-Hydroxyglutamate. L-erythro-4-Hydroxyglutamate + 2-Oxoglutarate <=> (4R)-4-Hydroxy-2-oxoglutarate + L-Glutamate (R05052, EC 2.6.1.1). Catalysed by aspartate aminotransferase, cytoplasmic: GOT1, GOT1L1; aspartate aminotransferase, mitochondrial: GOT2.
* L-erythro-4-Hydroxyglutamate <=> L-1-Pyrroline-3-hydroxy-5-carboxylate. L-1-Pyrroline-3-hydroxy-5-carboxylate + NAD+ + 2 H2O <=> L-erythro-4-Hydroxyglutamate + NADH + H+ (R04444, EC 1.2.1.88). Catalysed by 1-pyrroline-5-carboxylate dehydrogenase: ALDH4A1.
* L-erythro-4-Hydroxyglutamate <=> L-1-Pyrroline-3-hydroxy-5-carboxylate. L-1-Pyrroline-3-hydroxy-5-carboxylate + NADP+ + 2 H2O <=> L-erythro-4-Hydroxyglutamate + NADPH + H+ (R04445, EC 1.2.1.88). Catalysed by 1-pyrroline-5-carboxylate dehydrogenase: ALDH4A1.
* L-erythro-4-Hydroxyglutamate <=> L-4-Hydroxyglutamate semialdehyde. L-erythro-4-Hydroxyglutamate + NADH + H+ <=> L-4-Hydroxyglutamate semialdehyde + NAD+ + H2O (R05051, EC 1.2.1.88). Catalysed by 1-pyrroline-5-carboxylate dehydrogenase: ALDH4A1.
* L-Serine + Glyoxylate <=> Glycine + Hydroxypyruvate. L-Serine + Pyruvate <=> Hydroxypyruvate + L-Alanine (R00585, EC 2.6.1.51). Catalysed by alanine-glyoxylate transaminase / serine-glyoxylate transaminase / serine-pyruvate transaminase: 103610508.
* Pyridoxine <=> Pyridoxine phosphate. ATP + Pyridoxine <=> ADP + Pyridoxine phosphate (R01909, EC 2.7.1.35). Catalysed by pyridoxine kinase: PDXK (103604890).
* Pyridoxine <=> Pyridoxine phosphate. Pyridoxine + Orthophosphate <=> Pyridoxine phosphate + H2O (R01911, EC 3.1.3.74). Catalysed by pyridoxal phosphate phosphatase PHOSPHO2: PHOSPHO2 (103606703).
* Hydroxypyruvate <=> 2-Hydroxy-3-oxopropanoate (R01394, EC 5.3.1.22). Catalysed by hydroxypyruvate isomerase: HYI (103598279).
* Glycine <=> L-2-Amino-3-oxobutanoic acid. Acetyl-CoA + Glycine <=> CoA + L-2-Amino-3-oxobutanoic acid (R00371, EC 2.3.1.29). Catalysed by glycine C-acetyltransferase: GCAT (103588142).
* Glycine <=> L-Threonine. L-Threonine <=> Glycine + Acetaldehyde (R00751, EC 4.1.2.48). Catalysed by threonine aldolase: 103595974.
* L-Threonine <=> L-2-Amino-3-oxobutanoic acid. L-Threonine + NAD+ <=> L-2-Amino-3-oxobutanoic acid + NADH + H+ (R01465, EC 1.1.1.103). Catalysed by threonine 3-dehydrogenase: 103596273.
* L-Aspartate <=> N-Acetyl-L-aspartate. Acetyl-CoA + L-Aspartate <=> CoA + N-Acetyl-L-aspartate (R00487, EC 2.3.1.17). Catalysed by aspartate N-acetyltransferase: ASPNAT (103587913).
* L-Aspartate <=> N-Acetyl-L-aspartate. N-Acetyl-L-aspartate + H2O <=> Acetate + L-Aspartate (R00488, EC 3.5.1.15). Catalysed by aspartoacylase: ASPA (103587410).
* D-Aspartate <=> Oxaloacetate. D-Aspartate + H2O + Oxygen <=> Oxaloacetate + Ammonia + Hydrogen peroxide (R00359, EC 1.4.3.1). Catalysed by D-aspartate oxidase: DDO (103589524).
* Acetate <=> Acetyl-CoA. Acetyl-CoA + H2O <=> CoA + Acetate (R00227, EC 3.1.2.1). Catalysed by acetyl-CoA hydrolase: ACOT12 (103585603).
* Acetate <=> Acetyl adenylate. ATP + Acetate <=> Diphosphate + Acetyl adenylate (R00316, EC 6.2.1.1). Catalysed by acetyl-CoA synthetase: ACSS2, 103599465, 103607534.
* Acetyl adenylate <=> Acetyl-CoA. Acetyl adenylate + CoA <=> AMP + Acetyl-CoA (R00236, EC 6.2.1.1). Catalysed by acetyl-CoA synthetase: ACSS2, 103599465, 103607534.
* Acetaldehyde <=> Acetate. Acetaldehyde + NAD+ + H2O <=> Acetate + NADH + H+ (R00710, EC 1.2.1.3). Catalysed by aldehyde dehydrogenase (NAD+): ALDH2, ALDH16A1, ALDH1B1; aldehyde dehydrogenase family 9 member A1: ALDH9A1; aldehyde dehydrogenase family 7 member A1: ALDH7A1.
* Acetaldehyde <=> Acetate. Acetaldehyde + NADP+ + H2O <=> Acetate + NADPH + H+ (R00711, EC 1.2.1.5). Catalysed by aldehyde dehydrogenase (NAD(P)+): ALDH3B1, 103598000.
* Pyruvate <=> (R)-Lactate. (R)-Lactate + 2 Ferricytochrome c <=> Pyruvate + 2 Ferrocytochrome c + 2 H+ (R00197, EC 1.1.2.4). Catalysed by D-lactate dehydrogenase (cytochrome): LDHD (103599888).
* Acetyl phosphate <=> Acetate. Acetyl phosphate + H2O <=> Acetate + Orthophosphate (R00317, EC 3.6.1.7). Catalysed by acylphosphatase: ACYP1 (103586266), 103597556.
* Pyruvate <=> Acetyl-CoA. Pyruvate + CoA + NAD+ <=> Acetyl-CoA + CO2 + NADH + H+ (R00209, EC 1.2.1.104). Catalysed by pyruvate dehydrogenase E1 component subunit alpha: PDHA1 (103596387), 103597423; pyruvate dehydrogenase E1 component subunit beta: 103584267, PDHB (103593560); dihydrolipoyl dehydrogenase: DLD; pyruvate dehydrogenase E2 component (dihydrolipoyllysine-residue acetyltransferase): DLAT (103594393).
* Pyruvate <=> (S)-Lactate. (S)-Lactate + NAD+ <=> Pyruvate + NADH + H+ (R00703, EC 1.1.1.27). Catalysed by L-lactate dehydrogenase: 103586466, LDHAL6B (103588253), LDHB (103597610), LDHA (103604473), 103604478.
* Pyruvate <=> L-Cysteine. L-Cysteine + H2O <=> Hydrogen sulfide + Pyruvate + Ammonia (R00782, EC 4.4.1.1, 4.4.1.13). Catalysed by kynurenine---oxoglutarate transaminase / cysteine-S-conjugate beta-lyase / glutamine---phenylpyruvate transaminase: KYAT1, KYAT3; cystathionine gamma-lyase: CTH.
* L-Cystine <=> Thiocysteine. L-Cystine + H2O <=> Pyruvate + Ammonia + Thiocysteine (R02408, EC 4.4.1.1, 4.4.1.13). Catalysed by kynurenine---oxoglutarate transaminase / cysteine-S-conjugate beta-lyase / glutamine---phenylpyruvate transaminase: KYAT1, KYAT3; cystathionine gamma-lyase: CTH.
* L-Cysteate <=> 3-Sulfopyruvate. L-Cysteate + 2-Oxoglutarate <=> 3-Sulfopyruvate + L-Glutamate (R02433, EC 2.6.1.1). Catalysed by aspartate aminotransferase, cytoplasmic: GOT1, GOT1L1; aspartate aminotransferase, mitochondrial: GOT2.
* Pyruvate <=> Mercaptopyruvate. Mercaptopyruvate + Thioredoxin <=> Hydrogen sulfide + Pyruvate + Thioredoxin disulfide (R03105, EC 2.8.1.2). Catalysed by thiosulfate/3-mercaptopyruvate sulfurtransferase: TST (103602074).
* Mercaptopyruvate <=> L-Cysteine. L-Cysteine + 2-Oxoglutarate <=> Mercaptopyruvate + L-Glutamate (R00895, EC 2.6.1.3). Catalysed by cysteine transaminase: CISD1 (103596510).
* 3-Sulfinylpyruvate <=> 3-Sulfino-L-alanine. 3-Sulfino-L-alanine + 2-Oxoglutarate <=> 3-Sulfinylpyruvate + L-Glutamate (R02619, EC 2.6.1.1). Catalysed by aspartate aminotransferase, cytoplasmic: GOT1, GOT1L1; aspartate aminotransferase, mitochondrial: GOT2.
* 3-Sulfino-L-alanine <=> L-Cysteine. L-Cysteine + Oxygen <=> 3-Sulfino-L-alanine (R00893, EC 1.13.11.20). Catalysed by cysteine dioxygenase: CDO1 (103589348).
* L-Cysteine + [Enzyme]-cysteine <=> [Enzyme]-S-sulfanylcysteine. [Enzyme]-cysteine + L-Cysteine <=> [Enzyme]-S-sulfanylcysteine + L-Alanine (R07460, EC 2.8.1.7). Catalysed by cysteine desulfurase: NFS1 (103590520).
* 3-Sulfino-L-alanine <=> Hypotaurine. 3-Sulfino-L-alanine <=> Hypotaurine + CO2 (R02466, EC 4.1.1.15, 4.1.1.29). Catalysed by glutamate decarboxylase: GAD2; sulfinoalanine decarboxylase / aspartate 1-decarboxylase: GADL1, CSAD.
* Taurine <=> L-Cysteate. L-Cysteate <=> Taurine + CO2 (R01682, EC 4.1.1.15, 4.1.1.29). Catalysed by glutamate decarboxylase: GAD2; sulfinoalanine decarboxylase / aspartate 1-decarboxylase: GADL1, CSAD.
* Hypotaurine <=> Taurine. Hypotaurine + NADPH + H+ + Oxygen <=> Taurine + NADP+ + H2O (R12959, EC 1.8.1.-). Catalysed by dimethylaniline monooxygenase (N-oxide forming) / hypotaurine monooxygenase: FMO5 (103598958), 103601183, 103601184, 103604046, FMO1 (103604047), FMO2 (103604048), 103604049, FMO4 (103610922).
* Mercaptopyruvate <=> L-Cysteine. L-Cysteine + 2-Oxoglutarate <=> Mercaptopyruvate + Glutamate (R00896, EC 2.6.1.1). Catalysed by aspartate aminotransferase, cytoplasmic: GOT1, GOT1L1; aspartate aminotransferase, mitochondrial: GOT2.
* Phosphoenolpyruvate <=> Pyruvate. Nucleoside triphosphate + Pyruvate <=> NDP + Phosphoenolpyruvate (R02320, EC 2.7.1.40). Catalysed by pyruvate kinase: PKM; pyruvate kinase isozymes R/L: PKLR.
* Oxaloacetate <=> L-Aspartate. L-Aspartate + H2O + Oxygen <=> Oxaloacetate + Ammonia + Hydrogen peroxide (R00357, EC 1.4.3.2). Catalysed by L-amino-acid oxidase: 103583510, 103606222, IL4I1.
* 2-Oxoglutarate <=> Succinyl-CoA. 2-Oxoglutarate + CoA + NAD+ <=> Succinyl-CoA + CO2 + NADH + H+ (R08549, EC 1.2.1.105). Catalysed by 2-oxoglutarate dehydrogenase E1 component: OGDHL, OGDH; dihydrolipoyl dehydrogenase: DLD; 2-oxoglutarate dehydrogenase E2 component (dihydrolipoamide succinyltransferase): DLST.
* D-Glutamate <=> D-Glutamine. D-Glutamine + H2O <=> D-Glutamate + Ammonia (R01579, EC 3.5.1.2). Catalysed by glutaminase: GLS, GLS2, 103592688.
* D-Glutamate <=> 5-Oxo-D-proline. D-Glutamate <=> 5-Oxo-D-proline + H2O (R01583, EC 4.2.1.48). Catalysed by D-glutamate cyclase: 103603089.
* trans,trans-Farnesyl diphosphate <=> Squalene. 2 trans,trans-Farnesyl diphosphate + NADPH + H+ <=> Squalene + 2 Diphosphate + NADP+ (R06223, EC 2.5.1.21). Catalysed by farnesyl-diphosphate farnesyltransferase: FDFT1.
* Lanosterol <=> 4,4-Dimethyl-5alpha-cholesta-8,14,24-trien-3beta-ol. Lanosterol + 6 Reduced ferredoxin + 6 H+ + 3 Oxygen <=> 4,4-Dimethyl-5alpha-cholesta-8,14,24-trien-3beta-ol + Formate + 6 Oxidized ferredoxin + 4 H2O (R12323, EC 1.14.15.36). Catalysed by sterol 14alpha-demethylase: 103590031.
* Zymosterol <=> 5alpha-Cholesta-7,24-dien-3beta-ol (R04804, EC 5.3.3.5). Catalysed by cholestenol Delta-isomerase: EBP.
* Desmosterol <=> Cholesterol. Cholesterol + NADP+ <=> Desmosterol + H+ + NADPH (R01457, EC 1.3.1.72). Catalysed by Delta24-sterol reductase: DHCR24.
* 7-Dehydrodesmosterol <=> 7-Dehydrocholesterol. 7-Dehydrodesmosterol + NADPH + H+ <=> 7-Dehydrocholesterol + NADP+ (R07507, EC 1.3.1.72). Catalysed by Delta24-sterol reductase: DHCR24.
* Lathosterol <=> 5alpha-Cholesta-7,24-dien-3beta-ol. Lathosterol + NADP+ <=> 5alpha-Cholesta-7,24-dien-3beta-ol + NADPH + H+ (R05703, EC 1.3.1.72). Catalysed by Delta24-sterol reductase: DHCR24.
* 2-Methylpropanoyl-CoA <=> 2-Methylprop-2-enoyl-CoA. 2-Methylpropanoyl-CoA + Acceptor <=> 2-Methylprop-2-enoyl-CoA + Reduced acceptor (R02661, EC 1.3.8.1, 1.3.8.5, 1.3.8.7, 1.3.99.-). Catalysed by butyryl-CoA dehydrogenase: ACADS; acyl-CoA dehydrogenase: ACADM; short-chain 2-methylacyl-CoA dehydrogenase: ACADSB; isobutyryl-CoA dehydrogenase: ACAD8 (103586014).
* 2-Methylprop-2-enoyl-CoA <=> (S)-3-Hydroxyisobutyryl-CoA. 2-Methylprop-2-enoyl-CoA + H2O <=> (S)-3-Hydroxyisobutyryl-CoA (R04224, EC 4.2.1.17). Catalysed by enoyl-CoA hydratase: ECHS1; enoyl-CoA hydratase / 3-hydroxyacyl-CoA dehydrogenase / 3,2-trans-enoyl-CoA isomerase: EHHADH; enoyl-CoA hydratase / long-chain 3-hydroxyacyl-CoA dehydrogenase: HADHA.
* (S)-3-Hydroxyisobutyryl-CoA <=> (S)-3-Hydroxyisobutyrate. (S)-3-Hydroxyisobutyryl-CoA + H2O <=> CoA + (S)-3-Hydroxyisobutyrate (R05064, EC 3.1.2.4). Catalysed by 3-hydroxyisobutyryl-CoA hydrolase: HIBCH.
* (S)-3-Hydroxyisobutyrate <=> (S)-Methylmalonate semialdehyde. (S)-3-Hydroxyisobutyrate + NAD+ <=> (S)-Methylmalonate semialdehyde + NADH + H+ (R05066, EC 1.1.1.31). Catalysed by 3-hydroxyisobutyrate dehydrogenase: HIBADH (103592260).
* (S)-Methylmalonate semialdehyde <=> Propanoyl-CoA. (S)-Methylmalonate semialdehyde + CoA + NAD+ <=> Propanoyl-CoA + CO2 + NADH + H+ (R00935, EC 1.2.1.27). Catalysed by malonate-semialdehyde dehydrogenase (acetylating) / methylmalonate-semialdehyde dehydrogenase: ALDH6A1.
* (S)-Methylmalonate semialdehyde <=> Methylmalonate. (S)-Methylmalonate semialdehyde + NAD+ + H2O <=> Methylmalonate + NADH + H+ (R03869, EC 1.2.1.3). Catalysed by aldehyde dehydrogenase (NAD+): ALDH2, ALDH16A1, ALDH1B1; aldehyde dehydrogenase family 9 member A1: ALDH9A1; aldehyde dehydrogenase family 7 member A1: ALDH7A1.
* (S)-Methylmalonate semialdehyde <=> Methylmalonate. Methylmalonate + Hydrogen peroxide <=> (S)-Methylmalonate semialdehyde + Oxygen + H2O (R03871, EC 1.2.3.1). Catalysed by aldehyde oxidase: AOX1, 103606209, 103606210.
* (S)-Methylmalonate semialdehyde <=> L-3-Aminoisobutanoate. L-3-Aminoisobutanoate + 2-Oxoglutarate <=> (S)-Methylmalonate semialdehyde + L-Glutamate (R04188, EC 2.6.1.22). Catalysed by 4-aminobutyrate aminotransferase / (S)-3-amino-2-methylpropionate transaminase: ABAT.
* 2-Methylpropanoyl-CoA <=> [Dihydrolipoyllysine-residue (2-methylpropanoyl)transferase] S-(2-methylpropanoyl)dihydrolipoyllysine. 2-Methylpropanoyl-CoA + Enzyme N6-(dihydrolipoyl)lysine <=> CoA + [Dihydrolipoyllysine-residue (2-methylpropanoyl)transferase] S-(2-methylpropanoyl)dihydrolipoyllysine (R02662, EC 2.3.1.168). Catalysed by 2-oxoisovalerate dehydrogenase E2 component (dihydrolipoyl transacylase): DBT.
* (9Z,12Z,15Z)-Octadecatrienoic acid <=> Phosphatidylcholine. Phosphatidylcholine + H2O <=> 1-Acyl-sn-glycero-3-phosphocholine + (9Z,12Z,15Z)-Octadecatrienoic acid (R07859, EC 3.1.1.4). Catalysed by secretory phospholipase A2: PLA2G1B (103587801), PLA2G12A (103589908), PLA2G10 (103596500), PLA2G3 (103605061), PLA2G5 (103605953), PLA2G2D (103605961), PLA2G2C (103605978), PLA2G2F (103606141), PLA2G12B (103607295), PLA2G2A (103607352), PLA2G2E (103607764), 103610702; phospholipase B1, membrane-associated: PLB1 (103585442); cytosolic phospholipase A2: PLA2G4A (103592768), PLA2G4F (103602980), PLA2G4B (103603004), PLA2G4D (103603245), PLA2G4E (103603252); calcium-independent phospholipase A2: PLA2G6 (103585813); HRAS-like suppressor 3: 103581958, 103586224.
* Phosphatidylcholine <=> Phosphatidate. Phosphatidylcholine + H2O <=> Phosphatidate + Choline (R01310, EC 3.1.4.4). Catalysed by phospholipase D1/2: PLD2 (103588418), 103609225; phospholipase D3/4: PLD4 (103591757), PLD3 (103598402).
